Generic genome-scale metabolic model of Homo sapiens (QuantitativeBiology/ai-hackathon-humangem): Beta oxidation of poly-unsaturated fatty acids (mitochondrial)
Organism: Homo sapiens
22 reactions and 8 genes.

1. acetyl-CoA C-acyltransferase, EC 2.3.1.16, 1.1.1.211
   3-oxo-10(R)-hydroxy-octadeca-(6E,8E,12Z)-trienoate + CoA → 8(R)-hydroxy-hexadeca-(4E,6E,10Z)-trienoate + acetyl-CoA  (mitochondria)
   Genes: HADHA and HADHB and ACAA2
   Evidence: PMID 11356170

2. acyl-CoA oxidase (8(R)-hydroxy-hexadeca-(4E,6E,10Z)-trienoate), EC 1.3.3.6
   8(R)-hydroxy-hexadeca-(4E,6E,10Z)-trienoate + O2 → 8(R)-hydroxy-hexadeca-(2E,4E,6E,10Z)-tetraenoate + H2O2  (mitochondria)
   Genes: ACOX3 or ACOX1
   Evidence: PMID 11356170

3. 2,4-dienoyl-CoA reductase (8(R)-hydroxy-hexadeca-(2E,4E,6E,10Z)-tetraenoate), EC 1.3.1.34
   8(R)-hydroxy-hexadeca-(2E,4E,6E,10Z)-tetraenoate + H+ + NADPH → 8(R)-hydroxy-hexadeca-(2E,6E,10Z)-trienoate + NADP+  (mitochondria)
   Genes: DECR1
   Evidence: PMID 11356170

4. hydroxyacyl-CoA dehydrogenase trifunctional multienzyme complex, EC 4.2.1.17
   8(R)-hydroxy-hexadeca-(2E,6E,10Z)-trienoate + H2O → 3(S),8(R)-dihydroxy-(6E,10Z)-hexadecadienoate  (mitochondria)
   Genes: HADHA
   Evidence: PMID 11356170

5. 3-hydroxyacyl-CoA dehydrogenase (3(S),8(R)-dihydroxy-(6E,10Z)-hexadecadienoate), EC 1.1.1.35, 1.1.1.211
   3(S),8(R)-dihydroxy-(6E,10Z)-hexadecadienoate + NAD+ → 3-oxo-8(R)-hydroxy-hexadeca-(6E,10Z)-dienoate + H+ + NADH  (mitochondria)
   Genes: HSD17B10 and HADHA and HADH
   Evidence: PMID 11356170

6. acetyl-CoA C-acyltransferase (3-oxo-8(R)-hydroxy-hexadeca-(6E,10Z)-dienoate), EC 2.3.1.16, 1.1.1.211
   3-oxo-8(R)-hydroxy-hexadeca-(6E,10Z)-dienoate + CoA → 6(R)-hydroxy-tetradeca-(4E,8Z)-dienoate + acetyl-CoA  (mitochondria)
   Genes: HADHA and HADHB and ACAA2
   Evidence: PMID 11356170

7. acyl-CoA oxidase (6(R)-hydroxy-tetradeca-(4E,8Z)-dienoate), EC 1.3.3.6
   6(R)-hydroxy-tetradeca-(4E,8Z)-dienoate + O2 → 6(R)-hydroxy-tetradeca-(2E,4E,8Z)-trienoate + H2O2  (mitochondria)
   Genes: ACOX3 or ACOX1
   Evidence: PMID 11356170
   MetaNetX MNXR206695

8. 2,4-dienoyl-CoA reductase (6(R)-hydroxy-tetradeca-(2E,4E,8Z)-trienoate), EC 1.3.1.34
   6(R)-hydroxy-tetradeca-(2E,4E,8Z)-trienoate + H+ + NADPH ⇌ 6(R)-hydroxy-tetradeca-(2E,8Z)-dienoate + NADP+  (mitochondria)
   Genes: DECR1
   Evidence: PMID 11356170
   MetaNetX MNXR206698

9. hydroxyacyl-CoA dehydrogenase trifunctional multienzyme complex, EC 4.2.1.17
   6(R)-hydroxy-tetradeca-(2E,8Z)-dienoate + H2O → 3(S),6(R)-dihydroxy-tetradec-(8Z)-enoate  (mitochondria)
   Genes: HADHA
   Evidence: PMID 11356170
   MetaNetX MNXR206696

10. 3-hydroxyacyl-CoA dehydrogenase (3(S),6(R)-dihydroxy-tetradec-(8Z)-enoate), EC 1.1.1.35, 1.1.1.211
   3(S),6(R)-dihydroxy-tetradec-(8Z)-enoate + NAD+ → 3-oxo-6(R)-hydroxy-tetradec-8-cis-enoate + H+ + NADH  (mitochondria)
   Genes: HSD17B10 and HADHA and HADH
   Evidence: PMID 11356170

11. acetyl-CoA C-acyltransferase (3-oxo-6(R)-hydroxy-tetradec-8-cis-enoate), EC 2.3.1.16, 1.1.1.211
   3-oxo-6(R)-hydroxy-tetradec-8-cis-enoate + CoA → 4(R)-hydroxy-dodec-(6Z)-enoate + acetyl-CoA  (mitochondria)
   Genes: HADHA and HADHB and ACAA2
   Evidence: PMID 11356170

12. acetyl-CoA C-acyltransferase (3-oxo-8(S)-hydroxy-hexadeca-(6E,10Z)-dienoate), EC 2.3.1.16, 1.1.1.211
   3-oxo-8(S)-hydroxy-hexadeca-(6E,10Z)-dienoate + CoA ⇌ 6(S)-hydroxy-tetradeca-(4E,8Z)-dienoate + acetyl-CoA  (mitochondria)
   Genes: HADHA and HADHB and ACAA2
   Evidence: PMID 11356170

13. acyl-CoA oxidase (6(S)-hydroxy-tetradeca-(4E,8Z)-dienoate), EC 1.3.3.6
   6(S)-hydroxy-tetradeca-(4E,8Z)-dienoate + O2 → 6(S)-hydroxy-tetradeca-(2E,4E,8Z)-trienoate + H2O2  (mitochondria)
   Genes: ACOX3 or ACOX1
   Evidence: PMID 11356170
   MetaNetX MNXR206701

14. 2,4-dienoyl-CoA reductase (6(S)-hydroxy-tetradeca-(2E,4E,8Z)-trienoate), EC 1.3.1.34
   6(S)-hydroxy-tetradeca-(2E,4E,8Z)-trienoate + H+ + NADPH ⇌ 6(S)-hydroxy-tetradeca-(2E,8Z)-dienoate + NADP+  (mitochondria)
   Genes: DECR1
   Evidence: PMID 11356170
   MetaNetX MNXR206706

15. hydroxyacyl-CoA dehydrogenase trifunctional multienzyme complex, EC 4.2.1.17
   6(S)-hydroxy-tetradeca-(2E,8Z)-dienoate + H2O → 3(S),6(S)-dihydroxy-tetradec-(8Z)-enoate  (mitochondria)
   Genes: HADHA
   Evidence: PMID 11356170
   MetaNetX MNXR206704

16. 3-hydroxyacyl-CoA dehydrogenase (3(S),6(S)-dihydroxy-tetradec-(8Z)-enoate), EC 1.1.1.35, 1.1.1.211
   3(S),6(S)-dihydroxy-tetradec-(8Z)-enoate + NAD+ → 3-oxo-6(S)-hydroxy-tetradec-(8Z)-enoate + H+ + NADH  (mitochondria)
   Genes: HSD17B10 and HADHA and HADH
   Evidence: PMID 11356170

17. acetyl-CoA C-acyltransferase (3-oxo-6(S)-hydroxy-tetradec-(8Z)-enoate), EC 2.3.1.16, 1.1.1.211
   3-oxo-6(S)-hydroxy-tetradec-(8Z)-enoate + CoA → 4(S)-hydroxy-dodec-(6Z)-enoate + acetyl-CoA  (mitochondria)
   Genes: HADHA and HADHB and ACAA2
   Evidence: PMID 11356170

18. acetyl-CoA C-acyltransferase, EC 2.3.1.16, 1.1.1.211
   3-oxo-10(S)-hydroxy-octadeca-(6E,8E,12Z)-trienoate + CoA → 8(S)-hydroxy-hexadeca-(4E,6E,10Z)-trienoate + acetyl-CoA  (mitochondria)
   Genes: HADHA and HADHB and ACAA2
   Evidence: PMID 11356170

19. acyl-CoA oxidase (8(S)-hydroxy-hexadeca-(4E,6E,10Z)-trienoate), EC 1.3.3.6
   8(S)-hydroxy-hexadeca-(4E,6E,10Z)-trienoate + O2 → 8(S)-hydroxy-hexadeca-(2E,4E,6E,10Z)-tetraenoate + H2O2  (mitochondria)
   Genes: ACOX3 or ACOX1
   Evidence: PMID 11356170
   MetaNetX MNXR206691

20. 2,4-dienoyl-CoA reductase (8(S)-hydroxy-hexadeca-(2E,4E,6E,10Z)-tetraenoate), EC 1.3.1.34
   8(S)-hydroxy-hexadeca-(2E,4E,6E,10Z)-tetraenoate + H+ + NADPH → 8(S)-hydroxy-hexadeca-(2E,6E,10Z)-trienoate + NADP+  (mitochondria)
   Genes: DECR1
   Evidence: PMID 11356170
   MetaNetX MNXR206697

21. hydroxyacyl-CoA dehydrogenase trifunctional multienzyme complex, EC 4.2.1.17
   3(S),8(S)-dihydroxy-(6E,10Z)-hexadecadienoate ⇌ 8(S)-hydroxy-hexadeca-(2E,6E,10Z)-trienoate + H2O  (mitochondria)
   Genes: HADHA
   Evidence: PMID 11356170
   MetaNetX MNXR206692

22. 3-hydroxyacyl-CoA dehydrogenase (3(S),8(S)-dihydroxy-(6E,10Z)-hexadecadienoate), EC 1.1.1.35, 1.1.1.211
   3(S),8(S)-dihydroxy-(6E,10Z)-hexadecadienoate + NAD+ ⇌ 3-oxo-8(S)-hydroxy-hexadeca-(6E,10Z)-dienoate + H+ + NADH  (mitochondria)
   Genes: HSD17B10 and HADHA and HADH
   Evidence: PMID 11356170